LPS Biosynthesis in Helicobacter pylori
Subsystem of all_models_refined (auz107/DS_Lab), a genome-scale metabolic model of Helicobacter pylori. It holds 14 reactions and 13 genes.

1. arabinose-5-phosphate isomerase (A5PISO), EC 5.3.1.13
   D-Ribulose 5-phosphate <=> D-Arabinose 5-phosphate  (cytosol)

2. galactokinase (GALK)
   ATP + D-Galactose => ADP + alpha-D-Galactose 1-phosphate + H+  (cytosol)

3. galactose-1-phosphate uridylyltransferase (irreversible) (GALTi)
   alpha-D-Galactose 1-phosphate + H+ + UTP => Diphosphate + UDPgalactose  (cytosol)

4. Formation for LPS from Core oligosaccharide-Lipid A and O-chain (LPSSYN_HP)
   ADP-D-glycero-D-manno-heptose + Core lps hp + 3 GDP-L-fucose + 2 UDP-N-acetyl-D-glucosamine + UDPglucose + 2 UDPgalactose => ADP + 3 GDP + Lipopolysacharide Hp specific + 5 UDP  (cytosol)
   Genes: (HP1416 or HP0208 or HP0159) and (HP0279) or (HP0826) and (HP0094 or HP0093)

5. Formation of lipidA and sugar core for Hpylori LPS (RFA_HP)
   ADP-L-glycero-D-manno-heptose-7-phosphate + ADP-D-glycero-D-manno-heptose + ADP-L-glycero-D-manno-heptose + KDO-lipid IV(A)_HP + 2 UDPglucose + UDPgalactose => 3 ADP + Core lps hp + 3 UDP  (cytosol)
   Genes: HP0279

6. UDPglucose 4-epimerase (UDPG4E), EC 5.1.3.2
   UDPglucose <=> UDPgalactose  (cytosol)
   Genes: HP0360

7. u2gaat (U2GAAT)
   (R)-3-Hydroxyoctadecanoyl-[acyl-carrier protein] + UDP-glucosamine => acyl carrier protein + UDP-2-hydroxyoctadecanoyl-D-glucosamine  (cytosol)

8. UDP-N-acetylglucosamine acyltransferase (UAGAAT_HP)
   R-3-hydroxypalmitoyl-[acyl-carrier protein] + UDP-N-acetyl-D-glucosamine <=> acyl carrier protein + UDP-3-O-(3-hydroxypalmetoyl)-N-acetylglucosamine  (cytosol)
   Genes: HP1375

9. UDP-3-O-acetylglucosamine deacetylase (UHGADA_HP)
   H2O + UDP-3-O-(3-hydroxypalmetoyl)-N-acetylglucosamine => Acetate + UDP-3-O(3-hydroxypalmetoyl)-D-glucosamine  (cytosol)
   Genes: HP1052

10. UDP-3-O-(3-hydroxypalmetoyl)glycosamine acyltransferase (U23GAAT_HP)
   (R)-3-Hydroxyoctadecanoyl-[acyl-carrier protein] + UDP-3-O(3-hydroxypalmetoyl)-D-glucosamine => acyl carrier protein + H+ + UDP-2(3-hydroxyoctadecanoyl)-3(3-hydroxypalmetoyl)glucosamine  (cytosol)
   Genes: HP0196

11. UDP-sugar hydrolase (USHD_HP)
   H2O + UDP-2(3-hydroxyoctadecanoyl)-3(3-hydroxypalmetoyl)glucosamine => 2 H+ + LipidX HP + UMP  (cytosol)

12. lipidA_HP disaccaride synthase (LPADSS_HP)
   LipidX HP + U2ga HP => 2 H+ + LipidA HP + UDP  (cytosol)
   Genes: HP0867

13. moat_HP (MOAT_HP)
   CMP-3-deoxy-D-manno-octulosonate + LipidA HP => CMP + H+ + KDO-lipid IV(A)_HP  (cytosol)
   Genes: HP0957

14. u2gaat2 (U2GAAT2)
   Octadecanoyl-ACP (n-C18:0ACP) + UDP-2-hydroxyoctadecanoyl-D-glucosamine => acyl carrier protein + U2ga HP  (cytosol)